One subsystem of AGORA2 Helicobacter pylori GAM115Ai, a genome-scale metabolic model of Helicobacter pylori GAM115Ai, version 2.01: 10 reactions and 9 genes.
Reactions are grouped by the subsystem they have in other AGORA2 strains.

- L-alanine + Water + Nicotinamide adenine dinucleotide → proton + Nicotinamide adenine dinucleotide - reduced + Ammonium + Pyruvate in the cytoplasm. L-alanine dehydrogenase (EC 1.4.1.1), encoded by 1159025.3.1370.peg.
- L-alanine ⇌ D-alanine in the cytoplasm. Alanine Racemase (EC 5.1.1.1), encoded by 1159025.3.370.peg. Rhea 20252; KEGG R00401; MetaNetX MNXR95693.
- 2 D-alanine + ATP → ADP + D-Alanyl-D-alanine + proton + hydrogenphosphate in the cytoplasm. D-alanine--D-alanine ligase (EC 6.3.2.4), no gene assigned. MetaNetX MNXR614.
- D-alanine + Flavin adenine dinucleotide oxidized + Water → Flavin adenine dinucleotide reduced + Ammonium + Pyruvate in the cytoplasm. D-Amino acid dehydrogenase (EC 1.4.99.1), encoded by HMPREF1397_RS06560. MetaNetX MNXR82105.
- N(omega)-(L-Arginino)succinate ⇌ L-arginine + Fumarate in the cytoplasm. Argininosuccinate Lyase (EC 4.3.2.1), encoded by 1159025.3.1456_25.peg. Rhea 24023; KEGG R01086; MetaNetX MNXR95948.
- L-aspartate + ATP + L-glutamine + Water → AMP + L-asparagine + L-glutamate + proton + Diphosphate in the cytoplasm. Asparagine Synthase (Glutamine-Hydrolysing) (EC 6.3.5.4), no gene assigned. Rhea 12231; KEGG R00578; MetaNetX MNXR96059.
- L-asparagine + proton + Hydroxylamine ⇌ L-Aspartylhydroxamate + Ammonium in the cytoplasm. L-Asparagine:hydroxylamine gamma-aspartyltransferase, encoded by WP_000117399.1.
- L-asparagine + Water → L-aspartate + Ammonium in the cytoplasm. L-Asparagine Amidohydrolase / Cyanoamino Acid Metabolism / Nitrogen Metabolism Ec:3.5.1.1 Ec:3.5.1.38, encoded by 1159025.3.709_15.peg. MetaNetX MNXR81754.
- L-aspartate → Fumarate + Ammonium in the cytoplasm. L-aspartase (EC 4.3.1.1), encoded by HMPREF1397_RS06595 or WP_001217501.1. Rhea 16604; KEGG R00490; MetaNetX MNXR96099.
- 2-Oxoglutarate + L-aspartate ⇌ L-glutamate + Oxaloacetate in the cytoplasm. Aspartate Transaminase (EC 2.6.1.1), encoded by 1159025.3.624.peg. Rhea 21827; KEGG R00355; MetaNetX MNXR96079.

Genes: 1159025.3.1370.peg, 1159025.3.370.peg, 1159025.3.1456_25.peg, HMPREF1397_RS06595, WP_001217501.1, 1159025.3.624.peg, HMPREF1397_RS06560, WP_000117399.1, 1159025.3.709_15.peg

Subsystem: Alanine and aspartate metabolism